AGORA2 Streptococcus agalactiae FSL S3 654: Vitamin A metabolism
Organism: Streptococcus agalactiae FSL S3 654
4 reactions and 6 genes.

1. Retinol Dehydrogenase (All-Trans), EC 1.1.1.1, 1.1.1.105
   NAD+ + All-trans-Retinol ⇌ H+ + NADH + All-trans-Retinal  (cytosol)
   Genes: SAG0009_RS0104845 or WP_001200715.1 or SAG0009_RS0104840
   Rhea 21287; KEGG R02124; MetaNetX MNXR103439

2. Retinol Isomerase (11-Cis), EC 5.2.1.7
   All-trans-Retinol ⇌ 11-cis-retinol  (cytosol)
   Genes: tpiA
   MetaNetX MNXR104002

3. Long-Chain-Alcohol O-Fatty-Acyltransferase, EC 2.3.1.75, 2.3.1.76, 2.3.1.135
   Palmitoyl-CoA (n-C16:0CoA) + 11-cis-retinol ⇌ 11-Cis-Retinyl-Palmitate + CoA  (cytosol)
   Genes: SAG0009_RS0112135 or WP_042749495.1
   KEGG R08381

4. Acyl-CoA:retinol O-acyltransferase
   Acyl coenzyme A + All-trans-Retinol ⇌ Retinyl Ester + CoA + H+  (cytosol)
   Genes: WP_042749495.1 or SAG0009_RS0112135

Genes: SAG0009_RS0112135, WP_042749495.1, SAG0009_RS0104845, WP_001200715.1, SAG0009_RS0104840, tpiA